One subsystem of 1502943.3 (emmamglass/ProbioticsAndWomensHealth), a genome-scale metabolic model of Veillonella seminalis: 24 reactions and 24 genes.
The model file names no subsystems; reactions are grouped by the subsystem or pathway that their identifiers have in BiGG, VMH, KEGG or MetaCyc, so a group may be only a fragment of its pathway.
Gene identifiers with a prefix, such as lpx:ASU28_00290, appear to be sequence matches in KEGG and can belong to other species.

reaction | equation | compartment | EC | gene rule | PMID
ARGINASE-RXN | L-Arginine + H2O ⇌ Ornithine + Urea | cytosol | 3.5.3.1 | lpx:ASU28_00290 | -
L-Ornithine Ammonia-Lyase (Cyclizing; L-Proline-Forming) | Ornithine → L-Proline + NH3 | cytosol | 4.3.1.12 | car:cauri_1343 | -
1-pyrroline-5-carboxylate reductase | NADP + L-Proline ⇌ NADPH + 1-Pyrroline-5-carboxylate + 2 H+ | cytosol | 1.5.1.2 | vpr:Vpar_1429 | -
1-pyrroline-5-carboxylate reductase | NAD + L-Proline ⇌ NADH + 2 H+ + 1-Pyrroline-5-carboxylate | cytosol | 1.5.1.2 | vpr:Vpar_1429 | -
2-N-acetyl-L-ornithine:L-glutamate N-acetyltransferase | N-Acetylornithine + L-Glutamate ⇌ N-Acetyl-L-glutamate + Ornithine | cytosol | 2.3.1.35 | mhg:MHY_20710 or pfac:PFJ30894_02125 | -
Ornithine Decarboxylase | Ornithine + H+ → Putrescine + CO2 | cytosol | 4.1.1.17 | vat:B7L28_02650 or nsh:GXM_10276 | -
Carbamoyl-phosphate:L-ornithine carbamoyltransferase | Ornithine + Carbamoylphosphate → Phosphate + H+ + Citrulline | cytosol | 2.1.3.3 | mfun:GXM21_01845 | -
ACETYLGLUTKIN-RXN | ATP + N-Acetyl-L-glutamate ⇌ ADP + n-acetylglutamyl-phosphate | cytosol | 2.7.2.8 | mfun:GXM21_01855 | -
N-Acetyl-G-Glutamyl-Phosphate Reductase, Irreversible, Mitochondrial | n-acetylglutamyl-phosphate + NADPH + H+ ⇌ NADP + Phosphate + 2-Acetamido-5-oxopentanoate | cytosol | 1.2.1.38 | sri:SELR_20110 | -
2-N-acetyl-L-ornithine:2-oxoglutarate 5-aminotransferase | 2-Oxoglutarate + N-Acetylornithine ⇌ 2-Acetamido-5-oxopentanoate + L-Glutamate | cytosol | 2.6.1.11 | mhg:MHY_20740 | -
Amino-Acid N-Acetyltransferase | Acetyl-CoA + L-Glutamate → CoA + H+ + N-Acetyl-L-glutamate | cytosol | 2.3.1.1 | mhg:MHY_20710 or ade:Adeh_1022 or pfac:PFJ30894_02125 | -
ATP-L-glutamate 5-phosphotransferase | ATP + L-Glutamate ⇌ ADP + L-Glutamyl 5-phosphate | cytosol | 2.7.2.11 | vat:B7L28_03910 | -
Glutamate-5-Semialdehyde Dehydrogenase, Glyoxysome | L-Glutamyl 5-phosphate + NADPH + H+ → L-Glutamate5-semialdehyde + NADP + Phosphate | cytosol | 1.2.1.41 | vrm:44547418_00824 | -
Urea:carbon-dioxide ligase (ADP-forming) | ATP + Urea + H2CO3 ⇌ ADP + Phosphate + H+ + Allophanate | cytosol | 6.3.4.6 | htq:FRZ44_06530 | -
Urea-1-carboxylate amidohydrolase | Allophanate + H2O + 3 H+ → 2 CO2 + 2 NH3 | cytosol | 3.5.1.54 | rru:Rru_A1505 | -
Atp:L-Arginine Nomega-Phosphotransferase | ATP + L-Arginine ⇌ Phosphoarginine + ADP + H+ | cytosol | 2.7.3.3 | mmas:MYMAC_002225 | -
Creatinine iminohydrolase | Creatinine + H2O + H+ ⇌ N-Methylhydantoin + NH3 | cytosol | 3.5.4.1, 3.5.4.21 | loki:Lokiarch_40350 | -
N-Methylimidazolidine-2,4-dione amidohydrolase (ATP-hydrolysing) | 2 H2O + ATP + N-Methylhydantoin → N-Carbamoylsarcosine + ADP + Phosphate + 2 H+ | cytosol | 3.5.2.14 | metm:MSMTP_1503 | -
4-Guanidinobutanamide amidohydrolase | 4-Guanidinobutanamide + H2O → 4-Guanidinobutanoate + NH3 | cytosol | 3.5.1.4 | vei:Veis_0353 or lagg:B0E33_10030 | -
HPROa | trans-4-Hydroxy-L-proline + NAD ⇌ 3-Hydroxy-L-1-pyrroline-5-carboxylate + NADH + 2 H+ | cytosol | 1.5.1.2 | vpr:Vpar_1429 | -
L-hydroxyproline dehydrogenase (NADP) | NADP + trans-4-Hydroxy-L-proline ⇌ NADPH + 2 H+ + 3-Hydroxy-L-1-pyrroline-5-carboxylate | cytosol | 1.5.1.2 | vpr:Vpar_1429 | -
rxn05124 | gamma-L-Glutamylputrescine + H2O + O2 → gamma-glutamyl-gamma-butyraldehyde + NH3 + H2O2 | cytosol | 1.4.3.-, 1.4.3.M3 | bac:BamMC406_5161 | -
D-Aspartate:2-oxoglutarate aminotransferase | D-Aspartate + 4-Hydroxy-2-oxoglutarate ⇌ 4-Hydroxy-L-glutamate + Oxaloacetate | cytosol | 2.6.1.21 | vrm:44547418_00438 | -
ARGDC | L-Arginine + H+ ⇌ Agmatine + CO2 | cytosol | 4.1.1.19 | vdn:NCTC11831_01328 | -

Subsystem: Arginine and proline metabolism